A KEGG organism pathway
Organism: Bifidobacterium longum BXY01 (Prokaryotes > Bacteria > Actinomycetota > Bifidobacterium)
The steps and any description are KEGG's general ones. This genome's genes are matched to them by orthology.

## Reaction sequence 1
1) Acetyl-[acyl-carrier protein] + Malonyl-[acyl-carrier protein] => Acetoacetyl-[acp]. Acetyl-[acyl-carrier protein] + Malonyl-[acyl-carrier protein] <=> Acetoacetyl-[acp] + CO2 + Acyl-carrier protein (R04355, EC 2.3.1.-). Catalysed by fatty acid synthase, bacteria type: GS08_09385.
2) Acetoacetyl-[acp] => (3R)-3-Hydroxybutanoyl-[acyl-carrier protein]. (3R)-3-Hydroxybutanoyl-[acyl-carrier protein] + NADP+ <=> Acetoacetyl-[acp] + NADPH + H+ (R04533, EC 2.3.1.-). Catalysed by fatty acid synthase, bacteria type: GS08_09385.
3) (3R)-3-Hydroxybutanoyl-[acyl-carrier protein] => But-2-enoyl-[acyl-carrier protein]. (3R)-3-Hydroxybutanoyl-[acyl-carrier protein] <=> But-2-enoyl-[acyl-carrier protein] + H2O (R04428, EC 2.3.1.-). Catalysed by fatty acid synthase, bacteria type: GS08_09385.
4) But-2-enoyl-[acyl-carrier protein] => Butyryl-[acp]. Butyryl-[acp] + NAD+ <=> But-2-enoyl-[acyl-carrier protein] + NADH + H+ (R04429, EC 2.3.1.-). Catalysed by fatty acid synthase, bacteria type: GS08_09385.
5) Butyryl-[acp] + Malonyl-[acyl-carrier protein] => 3-Oxohexanoyl-[acp]. Butyryl-[acp] + Malonyl-[acyl-carrier protein] <=> 3-Oxohexanoyl-[acp] + CO2 + Acyl-carrier protein (R04952, EC 2.3.1.-). Catalysed by fatty acid synthase, bacteria type: GS08_09385.
6) 3-Oxohexanoyl-[acp] => (3R)-3-Hydroxyhexanoyl-[acyl-carrier protein]. (3R)-3-Hydroxyhexanoyl-[acyl-carrier protein] + NADP+ <=> 3-Oxohexanoyl-[acp] + NADPH + H+ (R04953, EC 2.3.1.-). Catalysed by fatty acid synthase, bacteria type: GS08_09385.
7) (3R)-3-Hydroxyhexanoyl-[acyl-carrier protein] => trans-Hex-2-enoyl-[acp]. (3R)-3-Hydroxyhexanoyl-[acyl-carrier protein] <=> trans-Hex-2-enoyl-[acp] + H2O (R04954, EC 2.3.1.-). Catalysed by fatty acid synthase, bacteria type: GS08_09385.
8) trans-Hex-2-enoyl-[acp] => Hexanoyl-[acp]. Hexanoyl-[acp] + NAD+ <=> trans-Hex-2-enoyl-[acp] + NADH + H+ (R04955, EC 2.3.1.-). Catalysed by fatty acid synthase, bacteria type: GS08_09385.
9) Hexanoyl-[acp] + Malonyl-[acyl-carrier protein] => 3-Oxooctanoyl-[acp]. Hexanoyl-[acp] + Malonyl-[acyl-carrier protein] <=> 3-Oxooctanoyl-[acp] + CO2 + Acyl-carrier protein (R04957, EC 2.3.1.-). Catalysed by fatty acid synthase, bacteria type: GS08_09385.
10) 3-Oxooctanoyl-[acp] => (3R)-3-Hydroxyoctanoyl-[acyl-carrier protein]. (3R)-3-Hydroxyoctanoyl-[acyl-carrier protein] + NADP+ <=> 3-Oxooctanoyl-[acp] + NADPH + H+ (R04536, EC 2.3.1.-). Catalysed by fatty acid synthase, bacteria type: GS08_09385.
11) (3R)-3-Hydroxyoctanoyl-[acyl-carrier protein] => trans-Oct-2-enoyl-[acp]. (3R)-3-Hydroxyoctanoyl-[acyl-carrier protein] <=> trans-Oct-2-enoyl-[acp] + H2O (R04537, EC 2.3.1.-). Catalysed by fatty acid synthase, bacteria type: GS08_09385.
12) trans-Oct-2-enoyl-[acp] => Octanoyl-[acp]. Octanoyl-[acp] + NAD+ <=> trans-Oct-2-enoyl-[acp] + NADH + H+ (R04958, EC 2.3.1.-). Catalysed by fatty acid synthase, bacteria type: GS08_09385.
13) Octanoyl-[acp] + Malonyl-[acyl-carrier protein] => 3-Oxodecanoyl-[acp]. Octanoyl-[acp] + Malonyl-[acyl-carrier protein] <=> 3-Oxodecanoyl-[acp] + CO2 + Acyl-carrier protein (R04960, EC 2.3.1.-). Catalysed by fatty acid synthase, bacteria type: GS08_09385.
14) 3-Oxodecanoyl-[acp] => (3R)-3-Hydroxydecanoyl-[acyl-carrier protein]. (3R)-3-Hydroxydecanoyl-[acyl-carrier protein] + NADP+ <=> 3-Oxodecanoyl-[acp] + NADPH (R04534, EC 2.3.1.-). Catalysed by fatty acid synthase, bacteria type: GS08_09385.
15) (3R)-3-Hydroxydecanoyl-[acyl-carrier protein] => trans-Dec-2-enoyl-[acp]. (3R)-3-Hydroxydecanoyl-[acyl-carrier protein] <=> trans-Dec-2-enoyl-[acp] + H2O (R04535, EC 2.3.1.-). Catalysed by fatty acid synthase, bacteria type: GS08_09385.
16) trans-Dec-2-enoyl-[acp] => Decanoyl-[acp]. Decanoyl-[acp] + NAD+ <=> trans-Dec-2-enoyl-[acp] + NADH + H+ (R04961, EC 2.3.1.-). Catalysed by fatty acid synthase, bacteria type: GS08_09385.
17) Decanoyl-[acp] + Malonyl-[acyl-carrier protein] => 3-Oxododecanoyl-[acp]. Decanoyl-[acp] + Malonyl-[acyl-carrier protein] <=> 3-Oxododecanoyl-[acp] + CO2 + Acyl-carrier protein (R04963, EC 2.3.1.-). Catalysed by fatty acid synthase, bacteria type: GS08_09385.
18) 3-Oxododecanoyl-[acp] => (3R)-3-Hydroxydodecanoyl-[acyl-carrier protein]. (3R)-3-Hydroxydodecanoyl-[acyl-carrier protein] + NADP+ <=> 3-Oxododecanoyl-[acp] + NADPH + H+ (R04964, EC 2.3.1.-). Catalysed by fatty acid synthase, bacteria type: GS08_09385.
19) (3R)-3-Hydroxydodecanoyl-[acyl-carrier protein] => trans-Dodec-2-enoyl-[acp]. (3R)-3-Hydroxydodecanoyl-[acyl-carrier protein] <=> trans-Dodec-2-enoyl-[acp] + H2O (R04965, EC 2.3.1.-). Catalysed by fatty acid synthase, bacteria type: GS08_09385.
20) trans-Dodec-2-enoyl-[acp] => Dodecanoyl-[acyl-carrier protein]. Dodecanoyl-[acyl-carrier protein] + NAD+ <=> trans-Dodec-2-enoyl-[acp] + NADH + H+ (R04724, EC 2.3.1.-). Catalysed by fatty acid synthase, bacteria type: GS08_09385.
21) Dodecanoyl-[acyl-carrier protein] + Malonyl-[acyl-carrier protein] => 3-Oxotetradecanoyl-[acp]. Dodecanoyl-[acyl-carrier protein] + Malonyl-[acyl-carrier protein] <=> 3-Oxotetradecanoyl-[acp] + CO2 + Acyl-carrier protein (R04726, EC 2.3.1.-). Catalysed by fatty acid synthase, bacteria type: GS08_09385.
22) 3-Oxotetradecanoyl-[acp] => (3R)-3-Hydroxytetradecanoyl-[acyl-carrier protein]. (3R)-3-Hydroxytetradecanoyl-[acyl-carrier protein] + NADP+ <=> 3-Oxotetradecanoyl-[acp] + NADPH + H+ (R04566, EC 2.3.1.-). Catalysed by fatty acid synthase, bacteria type: GS08_09385.
23) (3R)-3-Hydroxytetradecanoyl-[acyl-carrier protein] => trans-Tetradec-2-enoyl-[acp]. (3R)-3-Hydroxytetradecanoyl-[acyl-carrier protein] <=> trans-Tetradec-2-enoyl-[acp] + H2O (R04568, EC 2.3.1.-). Catalysed by fatty acid synthase, bacteria type: GS08_09385.
24) trans-Tetradec-2-enoyl-[acp] => Tetradecanoyl-[acp]. Tetradecanoyl-[acp] + NAD+ <=> trans-Tetradec-2-enoyl-[acp] + NADH + H+ (R04966, EC 2.3.1.-). Catalysed by fatty acid synthase, bacteria type: GS08_09385.
25) Tetradecanoyl-[acp] + Malonyl-[acyl-carrier protein] => 3-Oxohexadecanoyl-[acp]. Tetradecanoyl-[acp] + Malonyl-[acyl-carrier protein] <=> 3-Oxohexadecanoyl-[acp] + CO2 + Acyl-carrier protein (R04968, EC 2.3.1.-). Catalysed by fatty acid synthase, bacteria type: GS08_09385.
26) 3-Oxohexadecanoyl-[acp] => (3R)-3-Hydroxypalmitoyl-[acyl-carrier protein]. (3R)-3-Hydroxypalmitoyl-[acyl-carrier protein] + NADP+ <=> 3-Oxohexadecanoyl-[acp] + NADPH + H+ (R04543, EC 2.3.1.-). Catalysed by fatty acid synthase, bacteria type: GS08_09385.
27) (3R)-3-Hydroxypalmitoyl-[acyl-carrier protein] => trans-Hexadec-2-enoyl-[acp]. (3R)-3-Hydroxypalmitoyl-[acyl-carrier protein] <=> trans-Hexadec-2-enoyl-[acp] + H2O (R04544, EC 2.3.1.-). Catalysed by fatty acid synthase, bacteria type: GS08_09385.
28) trans-Hexadec-2-enoyl-[acp] => Hexadecanoyl-[acp]. Hexadecanoyl-[acp] + NAD+ <=> trans-Hexadec-2-enoyl-[acp] + NADH + H+ (R04969, EC 2.3.1.-). Catalysed by fatty acid synthase, bacteria type: GS08_09385.

## Reaction sequence 2
1) Acetyl-CoA => Malonyl-CoA. ATP + Acetyl-CoA + HCO3- <=> ADP + Orthophosphate + Malonyl-CoA (R00742, EC 6.4.1.2). Catalysed by acetyl-CoA/propionyl-CoA/long-chain acyl-CoA carboxylase, biotin carboxylase, biotin carboxyl carrier protein: GS08_09395.
2) Malonyl-CoA => Malonyl-[acyl-carrier protein]. Malonyl-CoA + Acyl-carrier protein <=> CoA + Malonyl-[acyl-carrier protein] (R01626, EC 2.3.1.-). Catalysed by fatty acid synthase, bacteria type: GS08_09385.
3) From the substrate of step 1: Acetyl-CoA => Acetyl-[acyl-carrier protein]. Acetyl-CoA + Acyl-carrier protein <=> CoA + Acetyl-[acyl-carrier protein] (R01624, EC 2.3.1.-). Catalysed by fatty acid synthase, bacteria type: GS08_09385.
4) Acetyl-[acyl-carrier protein] + Malonyl-[acyl-carrier protein] => Acetoacetyl-[acp]. Reaction R04355 (GS08_09385), as in step 1 of reaction sequence 1.

## Further reactions
- Hexadecanoic acid => Palmitoyl-CoA. ATP + Hexadecanoic acid + CoA <=> AMP + Palmitoyl-CoA + Diphosphate (R01280, EC 6.2.1.3). Catalysed by long-chain-fatty-acid---CoA ligase: GS08_02135, GS08_04625, GS08_05750, GS08_08060.
- Hexadecanoyl-[acp] => 3-Oxostearoyl-[acp]. Hexadecanoyl-[acp] + Malonyl-[acyl-carrier protein] <=> 3-Oxostearoyl-[acp] + Acyl-carrier protein + CO2 (R07762, EC 2.3.1.-). Catalysed by fatty acid synthase, bacteria type: GS08_09385.
- 3-Oxostearoyl-[acp] => (3R)-3-Hydroxyoctadecanoyl-[acyl-carrier protein]. 3-Oxostearoyl-[acp] + NADPH + H+ <=> (3R)-3-Hydroxyoctadecanoyl-[acyl-carrier protein] + NADP+ (R07763, EC 2.3.1.-). Catalysed by fatty acid synthase, bacteria type: GS08_09385.
- (3R)-3-Hydroxyoctadecanoyl-[acyl-carrier protein] => (2E)-Octadecenoyl-[acp]. (3R)-3-Hydroxyoctadecanoyl-[acyl-carrier protein] <=> (2E)-Octadecenoyl-[acp] + H2O (R07764, EC 2.3.1.-). Catalysed by fatty acid synthase, bacteria type: GS08_09385.
- (2E)-Octadecenoyl-[acp] => Octadecanoyl-[acyl-carrier protein]. (2E)-Octadecenoyl-[acp] + NADH + H+ <=> Octadecanoyl-[acyl-carrier protein] + NAD+ (R07765, EC 2.3.1.-). Catalysed by fatty acid synthase, bacteria type: GS08_09385.
- Hexadecanoyl-[acp] => Palmitoyl-CoA. Hexadecanoyl-[acp] + CoA <=> Palmitoyl-CoA + Acyl-carrier protein (R10700, EC 2.3.1.-). Catalysed by fatty acid synthase, bacteria type: GS08_09385.

The pathway described above: Fatty acid metabolism - Bifidobacterium longum BXY01
KEGG pathway blx01212
Class: Pathway map

## Modules complete in this genome
- beta-Oxidation, acyl-CoA synthesis (M00086)
- Fatty acid biosynthesis, elongation (M00083)
